Organism: Rattus norvegicus
Category: Metabolic
Propagated by homology from PW020209

Summary:
A triglyceride (TG, triacylglycerol, TAG, or triacylglyceride) is an ester derived from glycerol and three fatty acids. Triglycerides are the main constituents of body fat in humans and other animals, as well as vegetable fat. They are also present in the blood to enable the bidirectional transference of adipose fat and blood glucose from the liver, and are a major component of human skin oils. (Wikipedia) De novo biosynthesis of triglycerides is also known as the phosphatidic acid pathway, and it is mainly associated with the liver and adipose tissue. All membrane-localized enzymes are coloured dark green in the image. First, dihydroxyacetone phosphate (or glycerone phosphate) from glycolysis is used by the cytosolic enzyme glycerol-3-phosphate dehydrogenase [NAD(+)] to synthesize sn-glycerol 3-phosphate. Second, the mitochondrial outer membrane enzyme glycerol-3-phosphate acyltransferase esterifies an acyl-group to the sn-1 position of sn-glycerol 3-phosphate to form 1-acyl-sn-glycerol 3-phosphate (lysophosphatidic acid or LPA). The next three steps are localized to the endoplasmic reticulum membrane. The enzyme 1-acyl-sn-glycerol-3-phosphate acyltransferase converts LPA into phosphatidic acid (1,2-diacyl-sn-glycerol 3-phosphate) by esterifying an acyl-group to the sn-2 position of the glycerol backbone. Next, magnesium-dependent phosphatidate phosphatase catalyzes the conversion of phosphatidic acid into diacylglycerol. Last, the enzyme diacylglycerol O-acyltransferase synthesizes triacylglycerol from diacylglycerol and a fatty acyl-CoA.

Proteins:
Glycerol-3-phosphate dehydrogenase [NAD(+)], cytoplasmic (Gpd1, Q5I0F4)

Metabolites:
Coenzyme A; DG(20:0/22:5(4Z,7Z,10Z,13Z,16Z)/0:0); Dihydroxyacetone phosphate; Eicosanoyl-CoA; Glycerol 3-phosphate; Hydrogen Ion; LysoPA(20:0/0:0); NAD; NADH; Osbondoyl-CoA; PA(20:0/22:5(4Z,7Z,10Z,13Z,16Z)); Phosphate; TG(20:0/22:5(4Z,7Z,10Z,13Z,16Z)/18:3(9Z,12Z,15Z)); Water; α-Linolenoyl-CoA

Reactions among these elements:
1. Dihydroxyacetone phosphate + NADH => Glycerol 3-phosphate + NAD; enzyme: Glycerol-3-phosphate dehydrogenase [NAD(+)], cytoplasmic
2. Eicosanoyl-CoA + Glycerol 3-phosphate => Coenzyme A + LysoPA(20:0/0:0); enzyme: Glycerol-3-phosphate acyltransferase (Gpat2)
3. LysoPA(20:0/0:0) + Osbondoyl-CoA => Coenzyme A + PA(20:0/22:5(4Z,7Z,10Z,13Z,16Z)); enzyme: 1-Acyl-sn-glycerol-3-phosphate acyltransferase
4. PA(20:0/22:5(4Z,7Z,10Z,13Z,16Z)) + Water => DG(20:0/22:5(4Z,7Z,10Z,13Z,16Z)/0:0) + Phosphate; enzyme: Phosphatidate phosphatase
5. DG(20:0/22:5(4Z,7Z,10Z,13Z,16Z)/0:0) + α-Linolenoyl-CoA => TG(20:0/22:5(4Z,7Z,10Z,13Z,16Z)/18:3(9Z,12Z,15Z)) + Coenzyme A; enzyme: Diacylglycerol O-acyltransferase

Pathway: De Novo Triacylglycerol Biosynthesis TG(20:0/22:5(4Z,7Z,10Z,13Z,16Z)/18:3(9Z,12Z,15Z)) (PW170896)